AGORA 1.03 Roseomonas mucosa ATCC BAA-692: genome-scale metabolic model of Roseomonas mucosa ATCC BAA-692
AGORA reconstructs the metabolism of human gut microbes semi-automatically (Magnusdottir et al. 2017, PMID 27893703).

The model has 1572 reactions, 1343 metabolites and 1211 genes. Metabolites by compartment: cytosol 1179, extracellular space 164.

Subsystems (reactions, genes):
- Transport, extracellular: 195, 256
- Exchange/demand reaction: 173, 118
- Glycerophospholipid metabolism: 171, 28
- Fatty acid synthesis: 151, 38
- Nucleotide interconversion: 58, 41
- Cell wall biosynthesis: 46, 26
- Vitamin B12 metabolism: 35, 24
- Valine, leucine, and isoleucine metabolism: 34, 40
- Glycolysis/gluconeogenesis: 30, 43
- Lipopolysaccharide biosynthesis: 30, 13
- Arginine and proline metabolism: 28, 40
- Folate metabolism: 25, 22
- Methionine and cysteine metabolism: 23, 25
- Pentose phosphate pathway: 23, 29
- Reactions with no subsystem: 23, 55
- Pyruvate metabolism: 22, 38
- Citric acid cycle: 20, 21
- Histidine metabolism: 20, 27
- Ubiquinone and other terpenoid-quinone biosynthesis: 18, 11
- Peptide metabolism: 18, 4
- Glyoxylate and dicarboxylate metabolism: 17, 24
- Glycine, serine, alanine, and threonine metabolism: 17, 46
- NAD metabolism: 16, 14
- Pyrimidine catabolism: 16, 13
- Terpenoid backbone biosynthesis: 16, 10
- Starch and sucrose metabolism: 15, 10
- Propanoate metabolism: 13, 23
- Tryptophan metabolism: 13, 16
- Vitamin B2 metabolism: 13, 14
- Phenylalanine metabolism: 13, 17
- Pentose and glucuronate interconversions: 12, 14
- Butanoate metabolism: 12, 17
- Fructose and mannose metabolism: 12, 14
- CoA synthesis: 11, 10
- Vitamin B6 metabolism: 11, 13
- Purine synthesis: 11, 14
- Pyrimidine synthesis: 11, 16
- Benzoate degradation: 10, 17
- Tyrosine metabolism: 10, 25
- Fatty acid oxidation: 9, 12
- Lysine metabolism: 9, 16
- Alanine and aspartate metabolism: 9, 24
- Glutamate metabolism: 9, 11
- Aminosugar metabolism: 9, 15
- Heme synthesis: 9, 12
- Glutathione metabolism: 8, 15
- Urea cycle: 8, 15
- Thiamine metabolism: 8, 14
- Purine catabolism: 7, 13
- Nitrogen metabolism: 7, 6
- Galactose metabolism: 7, 12
- Ascorbate and aldarate metabolism: 6, 9
- Unassigned: 6, 8
- beta-Alanine metabolism: 5, 8
- Biotin metabolism: 5, 12
- Cholesterol metabolism: 5, 8
- Nucleotide salvage pathway: 4, 3
- Others: 4, 11
- Sulfur metabolism: 4, 12
- Plant polysaccharide degradation: 4, 1
- Naphthalene degradation: 4, 7
- Inositol phosphate metabolism: 4, 3
- Oxidative phosphorylation: 3, 9
- Miscellaneous: 3, 7
- ROS detoxification: 3, 7
- Polycyclic aromatic hydrocarbon degradation: 2, 6
- Aminobenzoate degradation: 2, 6
- Methane metabolism: 2, 1
- Nucleotide sugar metabolism: 2, 4
- Biosynthesis of siderophore group nonribosomal peptides: 2, 3
- Bile acid synthesis: 2, 10
- Selenoamino acid metabolism: 2, 3
- Phosphonate and phosphinate metabolism: 1, 2
- tRNA Charging: 1, 1
- Tetrahydrobiopterin metabolism: 1, 4
- Taurine and hypotaurine metabolism: 1, 1
- Squalene and cholesterol synthesis: 1, 1
- Vitamin A metabolism: 1, 9
- Lipoate metabolism: 1, 1

Biomass reaction biomass509: 0.0030965 10-Formyltetrahydrofolate + 0.0030965 2-Demethylmenaquinone 8 + 0.0030965 5-Methyltetrahydrofolate + 0.0030965 acyl carrier protein + 0.025011 Peptidoglycan polymer (n subunits) + 0.0030965 Adenosylcobalamin + 0.42793 L-alanine + 0.0030965 S-Adenosyl-L-methionine + 0.2467 L-argininium(1+) + 0.20083 L-asparagine + 0.20083 L-aspartate(1-) + 40.1102 ATP + 0.0030965 calcium(2+) + 0.0030965 Chloride + 0.010648 cardiolipin (tetraoctadecanoyl, n-C18:0) + 0.010648 cardiolipin (14-methyl-hexadecanoyl, anteiso-C17) + 0.010648 cardiolipin (15-methyl-hexadecanoyl, iso-C17) + 0.0030965 Coenzyme A + 0.0030965 Co2+ + 0.025011 core oligosaccharide lipid A + 0.084104 CTP + 0.0030965 Cu2+ + 0.076146 L-cysteine + 0.0094743 dATP + 0.02256 dCTP + 0.02256 dGTP + DNA replication + 0.0094743 dTTP + 0.0030965 Flavin adenine dinucleotide oxidized + 0.0030965 Fe2+ + 0.0030965 Fe3+ + 0.21909 L-glutamine + 0.21909 L-glutamate(1-) + 0.50987 Glycine + 0.0030965 Reduced glutathione + 0.13541 GTP + 35.5403 Water + 0.079264 L-histidine + 0.2418 L-isoleucine + 0.0030965 potassium + 0.37539 L-leucine + 0.28544 L-lysinium(1+) + 0.1278 L-methionine + 0.0030965 magnesium + 0.0030965 Mn2+ + 0.0030965 Menaquinone 8 + 0.0030965 Nicotinamide adenine dinucleotide + 0.0030965 Nicotinamide adenine dinucleotide phosphate + 0.010648 phosphatidylethanolamine (dioctadecanoyl, n-C18:0) + 0.010648 Phosphatidylethanolamine (14-methyl-hexadecanoyl, anteiso-C17) + 0.010648 Phosphatidylethanolamine (15-methyl-hexadecanoyl, iso-C17) + 0.010648 Phosphatidylglycerol (dioctadecanoyl, n-C18:0) + 0.010648 Phosphatidylglycerol (14-methyl-hexadecanoyl, anteiso-C17) + 0.010648 Phosphatidylglycerol (15-methyl-hexadecanoyl, iso-C17) + 0.15452 L-phenylalanine + 0.0030965 Protoheme + 0.18435 L-proline + Protein biosynthesis + 0.0030965 Putrescine + 0.0030965 Pyridoxal 5-phosphate + 0.0030965 Ubiquinone-8 + 0.0030965 Riboflavin + RNA transcription + 0.17946 L-serine + 0.0030965 Siroheme + 0.0030965 sulfate + 0.0030965 Spermidine + 0.0030965 5,6,7,8-Tetrahydrofolate + 0.0030965 Thiamine diphosphate + 0.21107 L-threonine + 0.047202 L-tryptophan + 0.12068 L-tyrosine + 0.025011 Undecaprenyl diphosphate + 0.090832 UTP + 0.35223 L-valine + 0.0030965 Zinc => 0.025011 Peptidoglycan polymer (n-1 subunits) + 40 ADP + 0.0030965 apoprotein + Produced biomass + 0.0030965 Cobinamide + 0.0030965 5,6-Dimethylbenzimidazole + 40 proton + 39.9969 hydrogenphosphate + 0.48459 Diphosphate